A KEGG organism pathway
Organism: Paenibacillus sp. FSL H7-0737 (Prokaryotes > Bacteria > Bacilli > Paenibacillus)
Genes are placed on KEGG's reference pathway by orthology. The organism may not use every step.

[Reactions]
Chloroacetic acid => Glycolate. Chloroacetic acid + H2O <=> Glycolate + Hydrochloric acid (R05287, EC 3.8.1.2). Catalysed by 2-haloacid dehalogenase: H70737_04700, H70737_13345.
4-Chlorocatechol => 5-Chloro-2-hydroxymuconic semialdehyde. 4-Chlorocatechol + Oxygen <=> 5-Chloro-2-hydroxymuconic semialdehyde (R05406, EC 1.13.11.2). Catalysed by catechol 2,3-dioxygenase: H70737_11485.

Name of this pathway: Chlorocyclohexane and chlorobenzene degradation - Paenibacillus sp. FSL H7-0737
KEGG pathway paej00361
Class: Metabolism > Xenobiotics biodegradation and metabolism
